One subsystem of AGORA2 Staphylococcus aureus M0424, a genome-scale metabolic model of Staphylococcus aureus M0424, version 2.01: 11 reactions and 11 genes.

1. 3-deoxy-D-arabino-heptulosonate 7-phosphate synthetase, EC 4.1.2.15
   D-Erythrose 4-phosphate + H2O + Phosphoenolpyruvate => 2-Dehydro-3-deoxy-D-arabino-heptonate 7-phosphate + phosphate  (cytosol)
   Genes: unknown gene and UI9_RS15950 and unknown gene
   MetaNetX MNXR1486

2. 3-dehydroquinate synthase, EC 4.2.3.4
   2-Dehydro-3-deoxy-D-arabino-heptonate 7-phosphate => 3-Dehydroquinate + phosphate  (cytosol)
   Genes: UI9_RS14230
   MetaNetX MNXR1594

3. 3-dehydroquinate dehydratase, irreversible, EC 4.2.1.10
   3-Dehydroquinate => 3-Dehydroshikimate + H2O  (cytosol)
   Genes: UI9_RS10625
   MetaNetX MNXR55233

4. shikimate dehydrogenase, EC 1.1.1.25
   3-Dehydroshikimate + H+ + NADPH <=> NADP+ + Shikimate  (cytosol)
   Genes: UI9_RS15230
   MetaNetX MNXR55917

5. shikimate kinase, EC 2.7.1.71
   ATP + Shikimate => ADP + H+ + Shikimate 5-phosphate  (cytosol)
   Genes: 1158530.3.2193_1.peg
   MetaNetX MNXR4842

6. 3-phosphoshikimate 1-carboxyvinyltransferase, EC 2.5.1.19
   Phosphoenolpyruvate + Shikimate 5-phosphate <=> 5-O-(1-Carboxyvinyl)-3-phosphoshikimate + phosphate  (cytosol)
   Genes: 1158530.3.2053_6.peg
   MetaNetX MNXR4464

7. chorismate synthase, EC 4.2.3.5
   5-O-(1-Carboxyvinyl)-3-phosphoshikimate => chorismate + phosphate  (cytosol)
   Genes: 1158530.3.2055_9.peg
   MetaNetX MNXR1160

8. chorismate mutase, EC 5.4.99.5
   chorismate => Prephenate  (cytosol)
   Genes: 1158530.3.2381_10.peg
   MetaNetX MNXR1159

9. L-arogenate:2-oxoglutarate aminotransferase, EC 2.6.1.57
   L-Arogenate + Oxaloacetate <=> L-aspartate + Prephenate  (cytosol)
   Genes: 1158530.3.1287_17.peg or 1158530.3.2581_21.peg
   MetaNetX MNXR8691

10. prephenate dehydratase, EC 4.2.1.51
   H+ + Prephenate => CO2 + H2O + keto-phenylpyruvate  (cytosol)
   Genes: 1158530.3.2560_13.peg
   MetaNetX MNXR4404

11. Phenylalanine Transaminase, EC 2.6.1.1, 2.6.1.42, 2.6.1.5, 2.6.1.57, 2.6.1.58, 2.6.1.9
   2-Oxoglutarate + L-phenylalanine <=> L-glutamate + keto-phenylpyruvate  (cytosol)
   Genes: 1158530.3.1287_17.peg or 1158530.3.2581_21.peg
   Rhea 25155; KEGG R00694; MetaNetX MNXR102631

Subsystem: Phenylalanine metabolism